combinedModel (diCenzo-Lab/011_2023_Soybean_FBA), a genome-scale metabolic model of an organism or community that the file does not name: subsystems with one or two reactions
The model file names no subsystems; reactions are grouped by the subsystem or pathway that their identifiers have in BiGG, VMH, KEGG or MetaCyc, so a group may be only a fragment of its pathway.

bja00030 bja00051
- Bacteroid_MNXM2 + Bacteroid_MNXM90006 => Bacteroid_MNXM1 + Bacteroid_MNXM89621 + Bacteroid_MNXM9 in the cytosol. Bacteroid_BFBP, encoded by Bacteroid_blr4363.
- Bacteroid_MNXM90006 <=> Bacteroid_MNXM1 + Bacteroid_MNXM74 + Bacteroid_MNXM77 in the cytosol. Bacteroid_FBAf, encoded by Bacteroid_bll1521.

bja00630 bja00680
- Bacteroid_MNXM10 + Bacteroid_MNXM1 + Bacteroid_MNXM392 <=> Bacteroid_MNXM189 + Bacteroid_MNXM8 in the cytosol. Bacteroid_GLYD, encoded by Bacteroid_bll6710.

bja00620 bja00630 bja00680 bja00710
- Bacteroid_MNXM8 + Bacteroid_MNXM98 <=> Bacteroid_MNXM10 + Bacteroid_MNXM1 + Bacteroid_MNXM46 in the cytosol. Bacteroid_MDH, encoded by Bacteroid_bll0456.

bja00520
- Bacteroid_MNXM1542 + Bacteroid_MNXM3 <=> Bacteroid_MNXM7 + Bacteroid_MNXM89621 in the cytosol. Bacteroid_ABFPT, encoded by Bacteroid_blr3227.
- Bacteroid_MNXM40586 + Bacteroid_pnphis__L <=> Bacteroid_MNXM722751 + Bacteroid_his__L__p in the cytosol. Bacteroid_DGPT, no gene assigned.

bja00072 bja00280 bja00310 bja00380 bja00620 bja00630 bja00640 bja00650
- 2 Bacteroid_MNXM21 <=> Bacteroid_MNXM12 + Bacteroid_MNXM133 in the cytosol. Bacteroid_ACACT1r, encoded by Bacteroid_bll0226 or Bacteroid_blr3924.

bja00620
- Bacteroid_MNXM12 + Bacteroid_MNXM75 + Bacteroid_MNXM8 <=> Bacteroid_MNXM10 + Bacteroid_MNXM1 + Bacteroid_MNXM21 in the cytosol. Bacteroid_ACALD, no gene assigned.
- Bacteroid_MNXM33 + Bacteroid_MNXM98 <=> Bacteroid_MNXM38 + Bacteroid_MNXM46 in the cytosol. Bacteroid_DMALRED, encoded by Bacteroid_bll0284.

bja00250
- Bacteroid_MNXM32 + Bacteroid_MNXM69 <=> Bacteroid_MNXM23 + Bacteroid_MNXM29 in the cytosol. Bacteroid_AGTi, encoded by Bacteroid_bll6037.
- Bacteroid_MNXM10 + Bacteroid_MNXM15 + Bacteroid_MNXM1 + Bacteroid_MNXM23 => Bacteroid_MNXM2 + Bacteroid_MNXM32 + Bacteroid_MNXM8 in the cytosol. Bacteroid_PYROR, encoded by Bacteroid_blr3179.

bja00270
- Bacteroid_MNXM2 + Bacteroid_MNXM55 <=> Bacteroid_MNXM15 + Bacteroid_MNXM23 + Bacteroid_MNXM89582 in the cytosol. Bacteroid_CYSDS, encoded by Bacteroid_bll4445.

bja00051
- Bacteroid_MNXM3 + Bacteroid_MNXM40586 <=> Bacteroid_MNXM1 + Bacteroid_MNXM722751 + Bacteroid_MNXM7 in the cytosol. Bacteroid_FK, no gene assigned.
- Bacteroid_MNXM175 + Bacteroid_MNXM3 => Bacteroid_MNXM7 + Bacteroid_MNXM89621 in the cytosol. Bacteroid_FRUK, encoded by Bacteroid_blr3227.

bja00330 bja00910
- Bacteroid_MNXM2 + Bacteroid_MNXM89557 + Bacteroid_MNXM8 <=> Bacteroid_MNXM10 + Bacteroid_MNXM15 + Bacteroid_MNXM1 + Bacteroid_MNXM20 in the cytosol. Bacteroid_GDH1, encoded by Bacteroid_blr7995.

bja00670 bja00680
- Bacteroid_MNXM183 + Bacteroid_MNXM29 + Bacteroid_MNXM2 <=> Bacteroid_MNXM53 + Bacteroid_MNXM79 in the cytosol. Bacteroid_GHMT2, encoded by Bacteroid_bll5033.

bja00310 bja00380 bja00650
- Bacteroid_MNXM446 + Bacteroid_MNXM8 <=> Bacteroid_MNXM10 + Bacteroid_MNXM133 + Bacteroid_MNXM1 in the cytosol. Bacteroid_HACD1, encoded by Bacteroid_blr1160.

bja00280
- Bacteroid_MNXM1 + Bacteroid_MNXM89955 <=> Bacteroid_MNXM608 in the cytosol. Bacteroid_MME, encoded by Bacteroid_bll4901.

bja00630 bja00640
- Bacteroid_MNXM608 <=> Bacteroid_MNXM1 + Bacteroid_MNXM92 in the cytosol. Bacteroid_MMM, encoded by Bacteroid_bll3054.
- Bacteroid_MNXM3 + Bacteroid_MNXM60 + Bacteroid_MNXM86 => Bacteroid_MNXM1 + Bacteroid_MNXM7 + Bacteroid_MNXM89955 + Bacteroid_MNXM9 in the cytosol. Bacteroid_PPCOAC, encoded by Bacteroid_bll5267 and Bacteroid_bll5356.

bja00720
- Bacteroid_MNXM10 + Bacteroid_MNXM183 + 2 Bacteroid_MNXM1 => Bacteroid_MNXM318 + Bacteroid_MNXM8 in the cytosol. Bacteroid_MTHFR2, encoded by Bacteroid_bll1419.

bja00030 bja00051 bja00680
- Bacteroid_MNXM3 + Bacteroid_MNXM89621 => Bacteroid_MNXM7 + Bacteroid_MNXM90006 in the cytosol. Bacteroid_PFK, encoded by Bacteroid_blr4659.

bja00030 bja00500 bja00520
- Bacteroid_MNXM215 <=> Bacteroid_MNXM89621 in the cytosol. Bacteroid_PGI, encoded by Bacteroid_blr6758.

bja00230 bja00620 bja00710
- Bacteroid_MNXM23 + Bacteroid_MNXM3 => Bacteroid_MNXM1 + Bacteroid_MNXM73 + Bacteroid_MNXM7 in the cytosol. Bacteroid_PYK, encoded by Bacteroid_blr7138.

bja00040 bja00710
- Bacteroid_MNXM145 <=> Bacteroid_MNXM186 in the cytosol. Bacteroid_RPE, encoded by Bacteroid_blr5680.

bja00780
- Bacteroid_MNXM147309 + Bacteroid_MNXM55 => Bacteroid_MNXM147310 + Bacteroid_MNXM32 in the cytosol. Bacteroid_SCYSDS, no gene assigned.

bja00052
- Bacteroid_MNXM167 + Bacteroid_MNXM2 => Bacteroid_MNXM175 + Bacteroid_glc_A in the cytosol. Bacteroid_SUCR, encoded by Bacteroid_blr0901.

bja00051  bja00710
- Bacteroid_MNXM74 <=> Bacteroid_MNXM1 + Bacteroid_MNXM77 in the cytosol. Bacteroid_TPI, encoded by Bacteroid_bll4807.

bja00240
- Bacteroid_MNXM148 + Bacteroid_MNXM1 + Bacteroid_MNXM6 => Bacteroid_MNXM5 + Bacteroid_MNXM96993 in the cytosol. Bacteroid_TRDR, encoded by Bacteroid_blr7381.